Model Exported from COBRA Toolbox (CarolinSchulte/bacteroid-metabolism): Lysine metabolism
Organism: an organism or community that the file does not name
9 reactions and 11 genes.

1. aspartate kinase (rxn00337), EC 2.7.2.4
   ATP + L-Aspartate <=> ADP + 4-Phospho-L-aspartate  (cytosol_0)
   Genes: RL_RS22100
   Note: AspC detected in bacteroid proteome; insertions cause growth defects on minimal media according to Wheatley et al. 2017

2. aspartate-semialdehyde dehydrogenase (rxn01643), EC 1.2.1.11
   NADPH + H+ + 4-Phospho-L-aspartate => NADP + Phosphate + L-Aspartate4-semialdehyde  (cytosol_0)
   Genes: RL_RS24260
   Note: Asd detected in bacteroid proteome

3. dihydrodipicolinate synthase (rxn01644), EC 4.2.1.52
   Pyruvate + L-Aspartate4-semialdehyde => 2 H2O + H+ + Dihydrodipicolinate  (cytosol_0)
   Genes: RL_RS07805 and (RL_RS26375 or RL_RS28740)
   Note: All proteins detected in bacteroid proteome; RL_RS32965 also predicted to have this function, but only insertions in mosA and RL_RS26375 cause growth defects in minimal media according to Wheatley et al. 2017

4. dihydrodipicolinate reductase (rxn02929), EC 1.3.1.26
   NADP + tetrahydrodipicolinate <=> NADPH + H+ + Dihydrodipicolinate  (cytosol_0)
   Genes: RL_RS00950
   Note: DapB1 detected in bacteroid proteome; gene essential for growth on minimal media according to Wheatley et al. 2017

5. 2-3-4-5-tetrahydropyridine-2-carboxylate N-succinyltransferase (rxn03031), EC 2.3.1.117
   H2O + Succinyl-CoA + tetrahydrodipicolinate <=> CoA + N-Succinyl-L-2-amino-6-oxopimelate  (cytosol_0)
   Genes: RL_RS02275
   Note: DapD detected in bacteroid proteome; gene essential for growth on minimal media according to Wheatley et al. 2017

6. N-Succinyl-L-2,6-diaminoheptanedioate:2-ocoglytarate (rxn03087), EC 2.6.1.17
   L-Glutamate + N-Succinyl-L-2-amino-6-oxopimelate => 2-Oxoglutarate + N-Succinyl-L-2,6-diaminopimelate  (cytosol_0)
   Genes: RL_RS02885
   Note: GabT2 detected in bacteroid proteome; insertions cause growth defects on minimal media according to Wheatley et al. 2017

7. succinyl-diaminopimelate desuccinylase (rxn01973), EC 3.5.1.18
   H2O + N-Succinyl-L-2,6-diaminopimelate <=> Succinate + LL-2,6-Diaminopimelate  (cytosol_0)
   Genes: RL_RS02270
   Note: DapE detected in bacteroid proteome; gene essential for growth on minimal media according to Wheatley et al. 2017

8. diaminopimelate epimerase (rxn01974), EC 5.1.1.7
   LL-2,6-Diaminopimelate <=> meso-2,6-Diaminopimelate  (cytosol_0)
   Genes: RL_RS23415
   Note: Gene essential for growth on minimal media according to Wheatley et al. 2017

9. diaminopimelate decarboxylase (DAP decarboxylate) (rxn00313), EC 4.1.1.20
   H+ + meso-2,6-Diaminopimelate => CO2 + L-Lysine  (cytosol_0)
   Genes: RL_RS22305
   Note: LysA detected in bacteroid proteome; insertions in the gene cause growth defects on minimal media according to Wheatley et al. 2017

Genes: RL_RS22305, RL_RS22100, RL_RS24260, RL_RS07805, RL_RS26375, RL_RS28740, RL_RS02270, RL_RS23415, RL_RS00950, RL_RS02275, RL_RS02885